# Cardiolipin Biosynthesis CL(20:5(5Z,8Z,11Z,14Z,17Z)/20:2(11Z,14Z)/18:4(6Z,9Z,12Z,15Z)/14:0) (SMP0713402)

Organism: Rattus norvegicus
Category: Metabolite Pathway / Metabolic

## Description
Cardiolipin (CL) is an important component of the inner mitochondrial membrane where it constitutes about 20% of the total lipid composition. It is essential for the optimal function of numerous enzymes that are involved in mitochondrial energy metabolism (Wikipedia). Cardiolipin biosynthesis occurs mainly in the mitochondria, but there also exists an alternative synthesis route for CDP-diacylglycerol that takes place in the endoplasmic reticulum. This second route may supplement this pathway. All membrane-localized enzymes are coloured dark green in the image. First, dihydroxyacetone phosphate (or glycerone phosphate) from glycolysis is used by the cytosolic enzyme glycerol-3-phosphate dehydrogenase [NAD(+)] to synthesize sn-glycerol 3-phosphate. Second, the mitochondrial outer membrane enzyme glycerol-3-phosphate acyltransferase esterifies an acyl-group to the sn-1 position of sn-glycerol 3-phosphate to form 1-acyl-sn-glycerol 3-phosphate (lysophosphatidic acid or LPA). Third, the enzyme 1-acyl-sn-glycerol-3-phosphate acyltransferase converts LPA into phosphatidic acid (PA or 1,2-diacyl-sn-glycerol 3-phosphate) by esterifying an acyl-group to the sn-2 position of the glycerol backbone. PA is then transferred to the inner mitochondrial membrane to continue cardiolipin synthesis. Fourth, magnesium-dependent phosphatidate cytidylyltransferase catalyzes the conversion of PA into CDP-diacylglycerol. Fifth, CDP-diacylglycerol--glycerol-3-phosphate 3-phosphatidyltransferase synthesizes phosphatidylglycerophosphate (PGP). Sixth, phosphatidylglycerophosphatase and protein-tyrosine phosphatase dephosphorylates PGP to form phosphatidylglycerol (PG). Last, cardiolipin synthase catalyzes the synthesis of cardiolipin by transferring a phosphatidyl group from a second CDP-diacylglycerol to PG. It requires a divalent metal cation cofactor.

## References
PMID 15057822, PMID 22673903, PMID 15489334, PMID 15632090